Ubiquinone and other terpenoid-quinone biosynthesis in Streptococcus pneumoniae 459 5
Subsystem of AGORA2 Streptococcus pneumoniae 459 5, a genome-scale metabolic model of Streptococcus pneumoniae 459 5, version 2.01. It holds 21 reactions and 1 gene.

- 2-Octaprenyl-3-methyl-6-methoxy-1,4-benzoquinone + Nicotinamide adenine dinucleotide phosphate - reduced + O2 → Water + Nicotinamide adenine dinucleotide phosphate + 2-Octaprenyl-3-methyl-5-hydroxy-6-methoxy-1,4-benzoquinone in the cytosol. oxidoreductase (EC 1.14.13.-), no gene assigned. MetaNetX MNXR60025.
- S-Adenosyl-L-methionine + 2-Octaprenyl-3-methyl-5-hydroxy-6-methoxy-1,4-benzoquinone ⇌ S-Adenosyl-L-homocysteine + Ubiquinone-8 in the cytosol. 3-demethylubiquinone-9 3-o-methyltransferase (EC 2.1.1.64), no gene assigned. MetaNetX MNXR85363.
- S-Adenosyl-L-homocysteine + proton + Menaquinone 7 → 2-Demethylmenaquinone 7 + S-Adenosyl-L-methionine in the cytosol. S-adenosylmethione:2-demthylmenaquinone methyltransferase (menaquinone 7), reversed (EC 2.1.1.163), no gene assigned. MetaNetX MNXR81103.
- 2-Demethylmenaquinone 7 + Carbon dioxide + Nicotinamide adenine dinucleotide - reduced + Diphosphate → 1,4-Dihydroxy-2-naphthoate + all-trans-Heptaprenyl diphosphate + Nicotinamide adenine dinucleotide in the cytosol. 1,4-dihydroxy-2-naphthoate polyprenyltransferase (EC 2.5.1.74), no gene assigned. MetaNetX MNXR79883.
- 1,4-Dihydroxy-2-naphthoate + proton + all-trans-Octaprenyl diphosphate → 2-Demethylmenaquinol 8 + Carbon dioxide + Diphosphate in the cytosol. 1,4-dihydroxy-2-naphthoate octaprenyltransferase (EC 2.5.1.74), no gene assigned. MetaNetX MNXR55224.
- 2-Demethylmenaquinone 8 + S-Adenosyl-L-methionine ⇌ S-Adenosyl-L-homocysteine + proton + Menaquinone 8 in the cytosol. S-adenosylmethione:2-demthylmenaquinone methyltransferase (menaquinone 8), encoded by 497980.3.1567.peg. MetaNetX MNXR68360.
- 2-Octaprenyl-3-methyl-5-hydroxy-6-methoxy-1,4-benzoquinol + S-Adenosyl-L-methionine → S-Adenosyl-L-homocysteine + proton + Ubiquinol-8 in the cytosol. 3-Dimethylubiquinonol 3-methyltransferase (EC 2.1.1.64), no gene assigned. MetaNetX MNXR1632.
- 2-Octaprenyl-6-hydroxyphenol + S-Adenosyl-L-methionine → 2-Octaprenyl-6-methoxyphenol + S-Adenosyl-L-homocysteine + proton in the cytosol. 2-octaprenyl-6-hydroxyphenol methylase (EC 2.1.1.222, 2.1.1.64), no gene assigned. MetaNetX MNXR3953.
- 2-Octaprenyl-6-methoxyphenol + O2 → 2-Octaprenyl-6-methoxy-1,4-benzoquinone + Water in the cytosol. 2-octaprenyl-6-methoxyphenol hydroxylase (EC 1.14.13.-), no gene assigned. MetaNetX MNXR80794.
- 2-Octaprenyl-6-methoxyphenol + 2 ATP + 3 Water + Nicotinamide adenine dinucleotide → 2-Octaprenyl-6-methoxy-1,4-benzoquinol + 2 ADP + 3 proton + Nicotinamide adenine dinucleotide - reduced + 2 hydrogenphosphate in the cytosol. 2-octaprenyl-6-methoxyphenol hydroxylase (anaerobic) (EC 1.14.13.-), no gene assigned.
- 2-Octaprenyl-6-methoxy-1,4-benzoquinol + S-Adenosyl-L-methionine → 2-Octaprenyl-3-methyl-6-methoxy- 1,4-benzoquinol + S-Adenosyl-L-homocysteine + proton in the cytosol. 2-Octaprenyl-6-methoxy-benzoquinol methylase (EC 2.1.1.201), no gene assigned. MetaNetX MNXR69584.
- 2-Octaprenyl-3-methyl-6-methoxy- 1,4-benzoquinol + 2 ATP + 3 Water + Nicotinamide adenine dinucleotide → 2-Octaprenyl-3-methyl-5-hydroxy-6-methoxy-1,4-benzoquinol + 2 ADP + 3 proton + Nicotinamide adenine dinucleotide - reduced + 2 hydrogenphosphate in the cytosol. 2-Octaprenyl-3-methyl-6-methoxy-1,4-benzoquinol hydroxylase (anaerobic) (EC 1.14.13.-), no gene assigned. MetaNetX MNXR69587.
- chorismate → 4-hydroxybenzoate + Pyruvate in the cytosol. Chorismate pyruvate lyase (EC 4.1.3.40), no gene assigned. MetaNetX MNXR1161.
- 4-hydroxybenzoate + all-trans-Octaprenyl diphosphate → 3-Octaprenyl-4-hydroxybenzoate + Diphosphate in the cytosol. Hydroxybenzoate octaprenyltransferase (EC 2.5.1.39), no gene assigned. MetaNetX MNXR55621.
- 3-Octaprenyl-4-hydroxybenzoate + proton → 2-Octaprenylphenol + Carbon dioxide in the cytosol. Octaprenyl-hydroxybenzoate decarboxylase (EC 4.1.1.-), no gene assigned. MetaNetX MNXR3978.
- 2-Octaprenylphenol + 2 ATP + 3 Water + Nicotinamide adenine dinucleotide → 2-Octaprenyl-6-hydroxyphenol + 2 ADP + 3 proton + Nicotinamide adenine dinucleotide - reduced + 2 hydrogenphosphate in the cytosol. 2-Octaprenylphenol hydroxylase (anaerobic), no gene assigned. MetaNetX MNXR3981.
- 2-Oxoglutarate + proton + Isochorismate ⇌ 2-Succinyl-6-hydroxy-2,4-cyclohexadiene-1-carboxylate + Carbon dioxide + Pyruvate in the cytosol. 2 succinyl 6 hydroxy 2 4 cyclohexadiene 1 carboxylate synthase (EC 4.2.99.20, 2.2.1.9), no gene assigned. MetaNetX MNXR27537.
- 2-Succinyl-6-hydroxy-2,4-cyclohexadiene-1-carboxylate → Water + o-Succinylbenzoate in the cytosol. O-succinylbenzoate-CoA synthase (EC 4.2.1.-), no gene assigned. MetaNetX MNXR4945.
- ATP + Coenzyme A + o-Succinylbenzoate → AMP + Diphosphate + O-Succinylbenzoyl-CoA in the cytosol. o-succinylbenzoate-CoA ligase (EC 6.2.1.26), no gene assigned. MetaNetX MNXR4944.
- O-Succinylbenzoyl-CoA → Coenzyme A + 1,4-Dihydroxy-2-naphthoate in the cytosol. naphthoate synthase (EC 4.1.3.36), no gene assigned. MetaNetX MNXR3857.
- chorismate ⇌ Isochorismate in the cytosol. isochorismate synthase (EC 5.4.99.6), no gene assigned. MetaNetX MNXR3070.